Path2Models BMID000000142172: Biosynthesis of unsaturated fatty acids
Organism: Gluconobacter oxydans H24
5 reactions and 8 genes.
The model assigns no subsystems; reactions are grouped by the KEGG pathway of their KEGG reaction, so a group may be only a fragment of its pathway. Arrows are two-way because the pipeline did not curate directions.

1. R07765 (MNXR1839_i), EC 1.3.1.93
   H(+) + NADH(2-) + (2E)-Octadecenoyl-[acp] <-> Octadecanoyl-[acyl-carrier protein] + NAD(+)  (intracellular)
   Genes: B932_3535 or B932_2490

2. R07764 (MNXR148_i), EC 4.2.1.134
   H2O + (2E)-Octadecenoyl-[acp] <-> 3-Hydroxyoctadecanoyl-[acp]  (intracellular)
   Genes: B932_0250

3. R07763 (MNXR192_i), EC 1.1.1.100
   H(+) + 3-Oxostearoyl-[acp] + NADPH <-> 3-Hydroxyoctadecanoyl-[acp] + NADP(+)  (intracellular)
   Genes: B932_1699 or B932_2272 or B932_3480 or B932_3798

4. R07759 (MNXR60504_i), EC 1.1.1.-, 1.1.1.211, 1.1.1.330
   H(+) + 3-oxooctadecanoyl-CoA(4-) + NADPH <-> 3-hydroxyoctadecanoyl-CoA(4-) + NADP(+)  (intracellular)
   Genes: B932_1699 or B932_2272 or B932_3480 or B932_3798

5. R07762 (MNXR36453_i), EC 2.3.1.179, 2.3.1.199, 2.3.1.41
   CO(2) + 3-Oxostearoyl-[acp] + holo-[acyl-carrier protein] <-> carboxyacetyl-[acyl-carrier protein] + palmitoyl-[acyl-carrier protein]  (intracellular)
   Genes: B932_3477